Glycerophospholipid Metabolism in Salmonella enterica subsp. enterica serovar Typhimurium str. LT2 (part 2 of 2)
Subsystem of salmonella_fbc (bmoreau/cobrapy), a genome-scale metabolic model of Salmonella enterica subsp. enterica serovar Typhimurium str. LT2. It holds 226 reactions and 23 genes.

- octadecanoate-n-C180 + ATP + 2-Acyl-sn-glycero-3-phosphoethanolamine-n-C180 → AMP + phosphatidylethanolamine-dioctadecanoyl-n-C180 + Diphosphate in the cytoplasm. 2 acyl glycerophospho ethanolamine acyltransferase n C180 (EC 2.3.1.40), encoded by aas.
- octadecanoate-n-C180 + ATP + 2-Acyl-sn-glycero-3-phosphoglycerol-n-C180 → Phosphatidylglycerol-dioctadecanoyl-n-C180 + AMP + Diphosphate in the cytoplasm. 2 acyl glycerophospho glycerol acyltransferase n C180, encoded by aas.
- 2-octadec-11-enoyl-sn-glycerol-3-phosphate + H2O → Glycerol-3-phosphate + 2 H + octadecenoate-n-C181 in the cytoplasm. Lysophospholipase L2 2 acylglycerophosphotidate n C181, encoded by pldB.
- ATP + 2-Acyl-sn-glycero-3-phosphoethanolamine-n-C181 + octadecenoate-n-C181 → AMP + Diphosphate + phosphatidylethanolamine-dioctadec-11-enoyl-n-C181 in the cytoplasm. 2 acyl glycerophospho ethanolamine acyltransferase n C181, encoded by aas.
- ATP + 2-Acyl-sn-glycero-3-phosphoglycerol-n-C181 + octadecenoate-n-C181 → Phosphatidylglycerol-dioctadec-11-enoyl-n-C181 + AMP + Diphosphate in the cytoplasm. 2 acyl glycerophospho glycerol acyltransferase n C181, encoded by aas.
- 2-Acyl-sn-glycero-3-phosphoethanolamine-n-C120 + H2O → Dodecanoate-n-C120 + sn-Glycero-3-phosphoethanolamine + H in the cytoplasm. Lysophospholipase L2 2 acylglycerophosphoethanolamine n C120, encoded by pldB.
- 2-Acyl-sn-glycero-3-phosphoethanolamine-n-C140 + H2O → tetradecanoate-n-C140 + sn-Glycero-3-phosphoethanolamine + H in the cytoplasm. Lysophospholipase L2 2 acylglycerophosphoethanolamine n C140, encoded by pldB.
- H2O + 2-Acyl-sn-glycero-3-phosphoethanolamine-n-C141 → H + tetradecenoate-n-C141 + sn-Glycero-3-phosphoethanolamine in the cytoplasm. Lysophospholipase L2 2 acylglycerophosphoethanolamine n C141, encoded by pldB.
- H2O + 2-Acyl-sn-glycero-3-phosphoethanolamine-n-C160 → sn-Glycero-3-phosphoethanolamine + Hexadecanoate-n-C160 + H in the cytoplasm. Lysophospholipase L2 2 acylglycerophosphoethanolamine n C160 (EC 3.1.1.5), encoded by pldB.
- H2O + 2-Acyl-sn-glycero-3-phosphoethanolamine-n-C161 → Hexadecenoate-n-C161 + sn-Glycero-3-phosphoethanolamine + H in the cytoplasm. Lysophospholipase L2 2 acylglycerophosphoethanolamine n C161, encoded by pldB.
- 2-Acyl-sn-glycero-3-phosphoethanolamine-n-C180 + H2O → octadecanoate-n-C180 + sn-Glycero-3-phosphoethanolamine + H in the cytoplasm. Lysophospholipase L2 2 acylglycerophosphoethanolamine n C180 (EC 3.1.1.5), encoded by pldB.
- H2O + 2-Acyl-sn-glycero-3-phosphoethanolamine-n-C181 → H + sn-Glycero-3-phosphoethanolamine + octadecenoate-n-C181 in the cytoplasm. Lysophospholipase L2 2 acylglycerophosphoethanolamine n C181, encoded by pldB.
- H2O + 2-Acyl-sn-glycero-3-phosphoglycerol-n-C120 → Dodecanoate-n-C120 + H + Glycerophosphoglycerol in the cytoplasm. Lysophospholipase L2 2 acylglycerophosphoglycerol n C120, encoded by pldB.
- 2-Acyl-sn-glycero-3-phosphoglycerol-n-C140 + H2O → tetradecanoate-n-C140 + H + Glycerophosphoglycerol in the cytoplasm. Lysophospholipase L2 2 acylglycerophosphoglycerol n C140, encoded by pldB.
- H2O + 2-Acyl-sn-glycero-3-phosphoglycerol-n-C141 → H + Glycerophosphoglycerol + tetradecenoate-n-C141 in the cytoplasm. Lysophospholipase L2 2 acylglycerophosphoglycerol n C141, encoded by pldB.
- H2O + 2-Acyl-sn-glycero-3-phosphoglycerol-n-C160 → H + Hexadecanoate-n-C160 + Glycerophosphoglycerol in the cytoplasm. Lysophospholipase L2 2 acylglycerophosphoglycerol n C160, encoded by pldB.
- H2O + 2-Acyl-sn-glycero-3-phosphoglycerol-n-C161 → Hexadecenoate-n-C161 + H + Glycerophosphoglycerol in the cytoplasm. Lysophospholipase L2 2 acylglycerophosphoglycerol n C161, encoded by pldB.
- H2O + 2-Acyl-sn-glycero-3-phosphoglycerol-n-C180 → octadecanoate-n-C180 + H + Glycerophosphoglycerol in the cytoplasm. Lysophospholipase L2 2 acylglycerophosphoglycerol n C180, encoded by pldB.
- H2O + 2-Acyl-sn-glycero-3-phosphoglycerol-n-C181 → H + octadecenoate-n-C181 + Glycerophosphoglycerol in the cytoplasm. Lysophospholipase L2 2 acylglycerophosphoglycerol n C181, encoded by pldB.
- Phosphatidylglycerophosphate-didodecanoyl-n-C120 + H2O → Phosphatidylglycerol-didodecanoyl-n-C120 + Phosphate in the periplasm. phosphatidylglycerol phosphate phosphatase periplasm n C140 (EC 3.1.3.27), encoded by pgpB or pgpA.
- 2 Phosphatidylglycerol-didodecanoyl-n-C120 ⇌ cardiolipin-tetradodecanoyl-n-C120 + Glycerol in the periplasm. cardiolipin synthase periplasmic n C120, encoded by cls or ybhO.
- cardiolipin-tetradodecanoyl-n-C120 + H2O → Phosphatidylglycerol-didodecanoyl-n-C120 + 1-2-didodecanoyl-sn-glycerol-3-phosphate + H in the periplasm. cardiolipin hydrolase periplasm n C120, no gene assigned.
- 1-2-didodecanoyl-sn-glycerol-3-phosphate + H2O → 1-2-Diacyl-sn-glycerol-didodecanoyl-n-C120 + Phosphate in the periplasm. Phosphatidate phosphatase periplasmic n C120, encoded by pgpB.
- H2O + 1-2-didodecanoyl-sn-glycerol-3-phosphate → 2-dodecanoyl-sn-glycerol-3-phosphate + Dodecanoate-n-C120 in the periplasm. Phospholipase A1 phosphatidate n C120  periplasm (EC 3.1.1.32), encoded by pldA.
- H2O + 1-2-didodecanoyl-sn-glycerol-3-phosphate → 1-dodecanoyl-sn-glycerol-3-phosphate + H + Dodecanoate-n-C120 in the periplasm. Phospholipase A2 phosphatidate n C120  periplasm (EC 3.1.1.4), encoded by pldA.
- 1-dodecanoyl-sn-glycerol-3-phosphate + H2O → Dodecanoate-n-C120 + H + Glycerol-3-phosphate in the periplasm. Lysophospholipase L1 2 acylglycerophosphotidate n C120  periplasm (EC 3.1.1.5), encoded by tesA.
- Phosphatidylglycerol-didodecanoyl-n-C120 + H2O → Dodecanoate-n-C120 + H + 2-Acyl-sn-glycero-3-phosphoglycerol-n-C120 in the periplasm. Phospholipase A1 phosphatidylglycerol n C120  periplasm, encoded by pldA.
- Phosphatidylglycerol-didodecanoyl-n-C120 + H2O → Dodecanoate-n-C120 + 1-Acyl-sn-glycero-3-phosphoglycerol-n-C120 + H in the periplasm. Phospholipase A2 phosphatidylglycerol n C120  periplasm, encoded by pldA.
- H2O + 1-Acyl-sn-glycero-3-phosphoglycerol-n-C120 → H + Glycerophosphoglycerol + Dodecanoate-n-C120 in the periplasm. Lysophospholipase L1 2 acylglycerophosphoglycerol n C120  periplasm, encoded by tesA.
- H2O + Glycerophosphoglycerol → H + Glycerol + Glycerol-3-phosphate in the periplasm. Glycerophosphodiester phosphodiesterase Glycerophosphoglycerol (EC 3.1.4.46), encoded by glpQ.
- 2 Phosphatidylglycerol-ditetradecanoyl-n-C140 ⇌ cardiolipin-tetratetradecanoyl-n-C140 + Glycerol in the periplasm. cardiolipin synthase periplasmic n C140, encoded by cls or ybhO.
- H2O + cardiolipin-tetratetradecanoyl-n-C140 → H + 1-2-ditetradecanoyl-sn-glycerol-3-phosphate + Phosphatidylglycerol-ditetradecanoyl-n-C140 in the periplasm. cardiolipin hydrolase periplasm n C140, no gene assigned.
- H2O + 1-2-ditetradecanoyl-sn-glycerol-3-phosphate → Phosphate + 1-2-Diacyl-sn-glycerol-ditetradecanoyl-n-C140 in the periplasm. Phosphatidate phosphatase periplasmic n C140, encoded by pgpB.
- 1-2-ditetradecanoyl-sn-glycerol-3-phosphate + H2O → tetradecanoate-n-C140 + 2-tetradecanoyl-sn-glycerol-3-phosphate in the periplasm. Phospholipase A1 phosphatidate n C140  periplasm (EC 3.1.1.32), encoded by pldA.
- H2O + 1-2-ditetradecanoyl-sn-glycerol-3-phosphate → 1-tetradecanoyl-sn-glycerol-3-phosphate + H + tetradecanoate-n-C140 in the periplasm. Phospholipase A2 phosphatidate n C140  periplasm (EC 3.1.1.4), encoded by pldA.
- H2O + 1-tetradecanoyl-sn-glycerol-3-phosphate → tetradecanoate-n-C140 + H + Glycerol-3-phosphate in the periplasm. Lysophospholipase L1 2 acylglycerophosphotidate n C140  periplasm (EC 3.1.1.5), encoded by tesA.
- H2O + Phosphatidylglycerol-ditetradecanoyl-n-C140 → tetradecanoate-n-C140 + H + 2-Acyl-sn-glycero-3-phosphoglycerol-n-C140 in the periplasm. Phospholipase A1 phosphatidylglycerol n C140  periplasm, encoded by pldA.
- H2O + Phosphatidylglycerol-ditetradecanoyl-n-C140 → H + 1-Acyl-sn-glycero-3-phosphoglycerol-n-C140 + tetradecanoate-n-C140 in the periplasm. Phospholipase A2 phosphatidylglycerol n C140  periplasm, encoded by pldA.
- H2O + 1-Acyl-sn-glycero-3-phosphoglycerol-n-C140 → H + Glycerophosphoglycerol + tetradecanoate-n-C140 in the periplasm. Lysophospholipase L1 2 acylglycerophosphoglycerol n C140  periplasm, encoded by tesA.
- 2 Phosphatidylglycerol-ditetradec-7-enoyl-n-C141 ⇌ cardiolipin-tetratetradec-7-enoyl-n-C141 + Glycerol in the periplasm. cardiolipin synthase periplasmic n C141, encoded by cls or ybhO.
- H2O + cardiolipin-tetratetradec-7-enoyl-n-C141 → H + 1-2-ditetradec-7-enoyl-sn-glycerol-3-phosphate + Phosphatidylglycerol-ditetradec-7-enoyl-n-C141 in the periplasm. cardiolipin hydrolase periplasm n C141, no gene assigned.
- H2O + 1-2-ditetradec-7-enoyl-sn-glycerol-3-phosphate → 1-2-Diacyl-sn-glycerol-ditetradec-7-enoyl-n-C141 + Phosphate in the periplasm. Phosphatidate phosphatase periplasmic n C141, encoded by pgpB.
- 1-2-ditetradec-7-enoyl-sn-glycerol-3-phosphate + H2O → 2-tetradec-7-enoyl-sn-glycerol-3-phosphate + tetradecenoate-n-C141 in the periplasm. Phospholipase A1 phosphatidate n C141  periplasm (EC 3.1.1.32), encoded by pldA.
- H2O + 1-2-ditetradec-7-enoyl-sn-glycerol-3-phosphate → H + 1-tetradec-7-enoyl-sn-glycerol-3-phosphate + tetradecenoate-n-C141 in the periplasm. Phospholipase A2 phosphatidate n C141  periplasm (EC 3.1.1.4), encoded by pldA.
- H2O + 1-tetradec-7-enoyl-sn-glycerol-3-phosphate → H + Glycerol-3-phosphate + tetradecenoate-n-C141 in the periplasm. Lysophospholipase L1 2 acylglycerophosphotidate n C141  periplasm (EC 3.1.1.5), encoded by tesA.
- Phosphatidylglycerol-ditetradec-7-enoyl-n-C141 + H2O → tetradecenoate-n-C141 + H + 2-Acyl-sn-glycero-3-phosphoglycerol-n-C141 in the periplasm. Phospholipase A1 phosphatidylglycerol n C141  periplasm, encoded by pldA.
- Phosphatidylglycerol-ditetradec-7-enoyl-n-C141 + H2O → 1-Acyl-sn-glycero-3-phosphoglycerol-n-C141 + H + tetradecenoate-n-C141 in the periplasm. Phospholipase A2 phosphatidylglycerol n C141  periplasm, encoded by pldA.
- 1-Acyl-sn-glycero-3-phosphoglycerol-n-C141 + H2O → H + Glycerophosphoglycerol + tetradecenoate-n-C141 in the periplasm. Lysophospholipase L1 2 acylglycerophosphoglycerol n C141  periplasm, encoded by tesA.
- 2 Phosphatidylglycerol-dihexadecanoyl-n-C160 ⇌ Glycerol + cardiolipin-tetrahexadecanoyl-n-C160 in the periplasm. cardiolipin synthase periplasmic n C160, encoded by cls or ybhO.
- cardiolipin-tetrahexadecanoyl-n-C160 + H2O → H + Phosphatidylglycerol-dihexadecanoyl-n-C160 + 1-2-dihexadecanoyl-sn-glycerol-3-phosphate in the periplasm. cardiolipin hydrolase periplasm n C160, no gene assigned.
- 1-2-dihexadecanoyl-sn-glycerol-3-phosphate + H2O → 1-2-Diacyl-sn-glycerol-dihexadecanoyl-n-C160 + Phosphate in the periplasm. Phosphatidate phosphatase periplasmic n C160 (EC 3.1.3.4), encoded by pgpB.
- 1-2-dihexadecanoyl-sn-glycerol-3-phosphate + H2O → 2-hexadecanoyl-sn-glycerol-3-phosphate + Hexadecanoate-n-C160 in the periplasm. Phospholipase A1 phosphatidate n C160  periplasm (EC 3.1.1.32), encoded by pldA.
- 1-2-dihexadecanoyl-sn-glycerol-3-phosphate + H2O → 1-hexadecanoyl-sn-glycerol-3-phosphate + H + Hexadecanoate-n-C160 in the periplasm. Phospholipase A2 phosphatidate n C160  periplasm (EC 3.1.1.4), encoded by pldA.
- 1-hexadecanoyl-sn-glycerol-3-phosphate + H2O → H + Hexadecanoate-n-C160 + Glycerol-3-phosphate in the periplasm. Lysophospholipase L1 2 acylglycerophosphotidate n C160  periplasm (EC 3.1.1.5), encoded by tesA.
- Phosphatidylglycerol-dihexadecanoyl-n-C160 + H2O → H + 2-Acyl-sn-glycero-3-phosphoglycerol-n-C160 + Hexadecanoate-n-C160 in the periplasm. Phospholipase A1 phosphatidylglycerol n C160  periplasm, encoded by pldA.
- Phosphatidylglycerol-dihexadecanoyl-n-C160 + H2O → 1-Acyl-sn-glycero-3-phosphoglycerol-n-C160 + H + Hexadecanoate-n-C160 in the periplasm. Phospholipase A2 phosphatidylglycerol n C160  periplasm, encoded by pldA.
- 1-Acyl-sn-glycero-3-phosphoglycerol-n-C160 + H2O → H + Hexadecanoate-n-C160 + Glycerophosphoglycerol in the periplasm. Lysophospholipase L1 2 acylglycerophosphoglycerol n C160  periplasm, encoded by tesA.
- 2 Phosphatidylglycerol-dihexadec-9-enoyl-n-C161 ⇌ Glycerol + cardiolipin-tetrahexadec-9-enoyl-n-C161 in the periplasm. cardiolipin synthase periplasmic n C161, encoded by cls or ybhO.
- H2O + cardiolipin-tetrahexadec-9-enoyl-n-C161 → 1-2-dihexadec-9-enoyl-sn-glycerol-3-phosphate + Phosphatidylglycerol-dihexadec-9-enoyl-n-C161 + H in the periplasm. cardiolipin hydrolase periplasm n C161, no gene assigned.
- H2O + 1-2-dihexadec-9-enoyl-sn-glycerol-3-phosphate → 1-2-Diacyl-sn-glycerol-dihexadec-9-enoyl-n-C161 + Phosphate in the periplasm. Phosphatidate phosphatase periplasmic n C161, encoded by pgpB.
- 1-2-dihexadec-9-enoyl-sn-glycerol-3-phosphate + H2O → Hexadecenoate-n-C161 + 2-hexadec-9-enoyl-sn-glycerol-3-phosphate in the periplasm. Phospholipase A1 phosphatidate n C161  periplasm, encoded by pldA.
- 1-2-dihexadec-9-enoyl-sn-glycerol-3-phosphate + H2O → H + 1-hexadec-9-enoyl-sn-glycerol-3-phosphate + Hexadecenoate-n-C161 in the periplasm. Phospholipase A2 phosphatidate n C161  periplasm, encoded by pldA.
- H2O + 1-hexadec-9-enoyl-sn-glycerol-3-phosphate → H + Glycerol-3-phosphate + Hexadecenoate-n-C161 in the periplasm. Lysophospholipase L1 2 acylglycerophosphotidate n C161  periplasm, encoded by tesA.
- Phosphatidylglycerol-dihexadec-9-enoyl-n-C161 + H2O → H + 2-Acyl-sn-glycero-3-phosphoglycerol-n-C161 + Hexadecenoate-n-C161 in the periplasm. Phospholipase A1 phosphatidylglycerol n C161  periplasm, encoded by pldA.
- Phosphatidylglycerol-dihexadec-9-enoyl-n-C161 + H2O → H + Hexadecenoate-n-C161 + 1-Acyl-sn-glycero-3-phosphoglycerol-n-C161 in the periplasm. Phospholipase A2 phosphatidylglycerol n C161  periplasm, encoded by pldA.
- H2O + 1-Acyl-sn-glycero-3-phosphoglycerol-n-C161 → H + Hexadecenoate-n-C161 + Glycerophosphoglycerol in the periplasm. Lysophospholipase L1 2 acylglycerophosphoglycerol n C161  periplasm, encoded by tesA.
- 2 Phosphatidylglycerol-dioctadecanoyl-n-C180 ⇌ Glycerol + cardiolipin-tetraoctadecanoyl-n-C180 in the periplasm. cardiolipin synthase periplasmic n C180, encoded by cls or ybhO.
- H2O + cardiolipin-tetraoctadecanoyl-n-C180 → 1-2-dioctadecanoyl-sn-glycerol-3-phosphate + H + Phosphatidylglycerol-dioctadecanoyl-n-C180 in the periplasm. cardiolipin hydrolase periplasm n C180, no gene assigned.
- H2O + 1-2-dioctadecanoyl-sn-glycerol-3-phosphate → 1-2-Diacyl-sn-glycerol-dioctadecanoyl-n-C180 + Phosphate in the periplasm. Phosphatidate phosphatase periplasmic n C180, encoded by pgpB.
- H2O + 1-2-dioctadecanoyl-sn-glycerol-3-phosphate → 2-octadecanoyl-sn-glycerol-3-phosphate + octadecanoate-n-C180 in the periplasm. Phospholipase A1 phosphatidate n C180  periplasm (EC 3.1.1.32), encoded by pldA.
- H2O + 1-2-dioctadecanoyl-sn-glycerol-3-phosphate → octadecanoate-n-C180 + H + 1-octadecanoyl-sn-glycerol-3-phosphate in the periplasm. Phospholipase A2 phosphatidate n C180  periplasm (EC 3.1.1.4), encoded by pldA.
- H2O + 1-octadecanoyl-sn-glycerol-3-phosphate → H + Glycerol-3-phosphate + octadecanoate-n-C180 in the periplasm. Lysophospholipase L1 2 acylglycerophosphotidate n C180  periplasm (EC 3.1.1.5), encoded by tesA.
- H2O + Phosphatidylglycerol-dioctadecanoyl-n-C180 → H + 2-Acyl-sn-glycero-3-phosphoglycerol-n-C180 + octadecanoate-n-C180 in the periplasm. Phospholipase A1 phosphatidylglycerol n C180  periplasm, encoded by pldA.
- H2O + Phosphatidylglycerol-dioctadecanoyl-n-C180 → 1-Acyl-sn-glycero-3-phosphoglycerol-n-C180 + octadecanoate-n-C180 + H in the periplasm. Phospholipase A2 phosphatidylglycerol n C180  periplasm, encoded by pldA.
- H2O + 1-Acyl-sn-glycero-3-phosphoglycerol-n-C180 → octadecanoate-n-C180 + H + Glycerophosphoglycerol in the periplasm. Lysophospholipase L1 2 acylglycerophosphoglycerol n C180  periplasm, encoded by tesA.
- 2 Phosphatidylglycerol-dioctadec-11-enoyl-n-C181 ⇌ cardiolipin-tetraoctadec-11-enoyl-n-C181 + Glycerol in the periplasm. cardiolipin synthase periplasmic n C181, encoded by cls or ybhO.
- H2O + cardiolipin-tetraoctadec-11-enoyl-n-C181 → 1-2-dioctadec-11-enoyl-sn-glycerol-3-phosphate + H + Phosphatidylglycerol-dioctadec-11-enoyl-n-C181 in the periplasm. cardiolipin hydrolase periplasm n C181, no gene assigned.
- 1-2-dioctadec-11-enoyl-sn-glycerol-3-phosphate + H2O → 1-2-Diacyl-sn-glycerol-dioctadec-11-enoyl-n-C181 + Phosphate in the periplasm. Phosphatidate phosphatase periplasmic n C181, encoded by pgpB.
- 1-2-dioctadec-11-enoyl-sn-glycerol-3-phosphate + H2O → 2-octadec-11-enoyl-sn-glycerol-3-phosphate + octadecenoate-n-C181 in the periplasm. Phospholipase A1 phosphatidate n C181  periplasm, encoded by pldA.
- 1-2-dioctadec-11-enoyl-sn-glycerol-3-phosphate + H2O → 1-octadec-11-enoyl-sn-glycerol-3-phosphate + octadecenoate-n-C181 + H in the periplasm. Phospholipase A2 phosphatidate n C181  periplasm, encoded by pldA.
- 1-octadec-11-enoyl-sn-glycerol-3-phosphate + H2O → H + octadecenoate-n-C181 + Glycerol-3-phosphate in the periplasm. Lysophospholipase L1 2 acylglycerophosphotidate n C181  periplasm, encoded by tesA.
- H2O + Phosphatidylglycerol-dioctadec-11-enoyl-n-C181 → H + 2-Acyl-sn-glycero-3-phosphoglycerol-n-C181 + octadecenoate-n-C181 in the periplasm. Phospholipase A1 phosphatidylglycerol n C181  periplasm, encoded by pldA.
- H2O + Phosphatidylglycerol-dioctadec-11-enoyl-n-C181 → H + 1-Acyl-sn-glycero-3-phosphoglycerol-n-C181 + octadecenoate-n-C181 in the periplasm. Phospholipase A2 phosphatidylglycerol n C181  periplasm, encoded by pldA.
- 1-Acyl-sn-glycero-3-phosphoglycerol-n-C181 + H2O → H + octadecenoate-n-C181 + Glycerophosphoglycerol in the periplasm. Lysophospholipase L1 2 acylglycerophosphoglycerol n C181  periplasm, encoded by tesA.
- H2O + Phosphatidylglycerophosphate-ditetradecanoyl-n-C140 → Phosphate + Phosphatidylglycerol-ditetradecanoyl-n-C140 in the periplasm. phosphatidylglycerol phosphate phosphatase periplasm n C140, encoded by pgpB or pgpA.
- Phosphatidylglycerophosphate-ditetradec-7-enoyl-n-C141 + H2O → Phosphatidylglycerol-ditetradec-7-enoyl-n-C141 + Phosphate in the periplasm. phosphatidylglycerol phosphate phosphatase periplasm n C141, encoded by pgpA or pgpB.
- H2O + Phosphatidylglycerophosphate-dihexadecanoyl-n-C160 → Phosphate + Phosphatidylglycerol-dihexadecanoyl-n-C160 in the periplasm. phosphatidylglycerol phosphate phosphatase periplasm n C160 (EC 3.1.3.27), encoded by pgpA or pgpB.
- H2O + Phosphatidylglycerophosphate-dihexadec-9-enoyl-n-C161 → Phosphate + Phosphatidylglycerol-dihexadec-9-enoyl-n-C161 in the periplasm. phosphatidylglycerol phosphate phosphatase periplasm n C161 (EC 3.1.3.27), encoded by pgpB or pgpA.
- Phosphatidylglycerophosphate-dioctadecanoyl-n-C180 + H2O → Phosphate + Phosphatidylglycerol-dioctadecanoyl-n-C180 in the periplasm. phosphatidylglycerol phosphate phosphatase periplasm n C180 (EC 3.1.3.27), encoded by pgpB or pgpA.
- H2O + Phosphatidylglycerophosphate-dioctadec-11-enoyl-n-C181 → Phosphatidylglycerol-dioctadec-11-enoyl-n-C181 + Phosphate in the periplasm. phosphatidylglycerol phosphate phosphatase periplasm n C181 (EC 3.1.3.27), encoded by pgpA or pgpB.
- phosphatidylethanolamine-didodecanoyl-n-C120 + H2O → Dodecanoate-n-C120 + 2-Acyl-sn-glycero-3-phosphoethanolamine-n-C120 + H in the periplasm. Phospholipase A1 phosphatidylethanolamine n C120  periplasm, encoded by pldA.
- phosphatidylethanolamine-ditetradecanoyl-n-C140 + H2O → H + 2-Acyl-sn-glycero-3-phosphoethanolamine-n-C140 + tetradecanoate-n-C140 in the periplasm. Phospholipase A1 phosphatidylethanolamine n C140  periplasm, encoded by pldA.
- phosphatidylethanolamine-ditetradec-7-enoyl-n-C141 + H2O → 2-Acyl-sn-glycero-3-phosphoethanolamine-n-C141 + H + tetradecenoate-n-C141 in the periplasm. Phospholipase A1 phosphatidylethanolamine n C141  periplasm, encoded by pldA.
- H2O + phosphatidylethanolamine-dihexadecanoyl-n-C160 → 2-Acyl-sn-glycero-3-phosphoethanolamine-n-C160 + H + Hexadecanoate-n-C160 in the periplasm. Phospholipase A1 phosphatidylethanolamine n C160  periplasm (EC 3.1.1.32), encoded by pldA.
- H2O + phosphatidylethanolamine-dihexadec-9enoyl-n-C161 → 2-Acyl-sn-glycero-3-phosphoethanolamine-n-C161 + H + Hexadecenoate-n-C161 in the periplasm. Phospholipase A1 phosphatidylethanolamine n C161  periplasm, encoded by pldA.
- H2O + phosphatidylethanolamine-dioctadecanoyl-n-C180 → octadecanoate-n-C180 + 2-Acyl-sn-glycero-3-phosphoethanolamine-n-C180 + H in the periplasm. Phospholipase A1 phosphatidylethanolamine n C180  periplasm (EC 3.1.1.32), encoded by pldA.
- phosphatidylethanolamine-dioctadec-11-enoyl-n-C181 + H2O → 2-Acyl-sn-glycero-3-phosphoethanolamine-n-C181 + H + octadecenoate-n-C181 in the periplasm. Phospholipase A1 phosphatidylethanolamine n C181  periplasm, encoded by pldA.
- phosphatidylethanolamine-didodecanoyl-n-C120 + H2O → Dodecanoate-n-C120 + H + 1-Acyl-sn-glycero-3-phosphoethanolamine-n-C120 in the periplasm. Phospholipase A2 phosphatidylethanolamine n C120  periplasm, encoded by pldA.
- H2O + 1-Acyl-sn-glycero-3-phosphoethanolamine-n-C120 → H + Dodecanoate-n-C120 + sn-Glycero-3-phosphoethanolamine in the periplasm. Lysophospholipase L1 2 acylglycerophosphoethanolamine n C120  periplasm, encoded by tesA.
- H2O + sn-Glycero-3-phosphoethanolamine → Ethanolamine + H + Glycerol-3-phosphate in the periplasm. Glycerophosphodiester phosphodiesterase Glycerophosphoethanolamine (EC 3.1.4.2, 3.1.4.46), encoded by glpQ.
- phosphatidylethanolamine-ditetradecanoyl-n-C140 + H2O → H + 1-Acyl-sn-glycero-3-phosphoethanolamine-n-C140 + tetradecanoate-n-C140 in the periplasm. Phospholipase A2 phosphatidylethanolamine n C140  periplasm, encoded by pldA.
- H2O + 1-Acyl-sn-glycero-3-phosphoethanolamine-n-C140 → H + sn-Glycero-3-phosphoethanolamine + tetradecanoate-n-C140 in the periplasm. Lysophospholipase L1 2 acylglycerophosphoethanolamine n C140  periplasm, encoded by tesA.
- phosphatidylethanolamine-ditetradec-7-enoyl-n-C141 + H2O → 1-Acyl-sn-glycero-3-phosphoethanolamine-n-C141 + H + tetradecenoate-n-C141 in the periplasm. Phospholipase A2 phosphatidylethanolamine n C141  periplasm, encoded by pldA.
- 1-Acyl-sn-glycero-3-phosphoethanolamine-n-C141 + H2O → sn-Glycero-3-phosphoethanolamine + H + tetradecenoate-n-C141 in the periplasm. Lysophospholipase L1 2 acylglycerophosphoethanolamine n C141  periplasm, encoded by tesA.
- H2O + phosphatidylethanolamine-dihexadecanoyl-n-C160 → 1-Acyl-sn-glycero-3-phosphoethanolamine-n-C160 + H + Hexadecanoate-n-C160 in the periplasm. Phospholipase A2 phosphatidylethanolamine n C160  periplasm, encoded by pldA.
- 1-Acyl-sn-glycero-3-phosphoethanolamine-n-C160 + H2O → H + sn-Glycero-3-phosphoethanolamine + Hexadecanoate-n-C160 in the periplasm. Lysophospholipase L1 2 acylglycerophosphoethanolamine n C160  periplasm, encoded by tesA.
- H2O + phosphatidylethanolamine-dihexadec-9enoyl-n-C161 → H + 1-Acyl-sn-glycero-3-phosphoethanolamine-n-C161 + Hexadecenoate-n-C161 in the periplasm. Phospholipase A2 phosphatidylethanolamine n C161  periplasm, encoded by pldA.
- 1-Acyl-sn-glycero-3-phosphoethanolamine-n-C161 + H2O → H + sn-Glycero-3-phosphoethanolamine + Hexadecenoate-n-C161 in the periplasm. Lysophospholipase L1 2 acylglycerophosphoethanolamine n C161  periplasm, encoded by tesA.
- H2O + phosphatidylethanolamine-dioctadecanoyl-n-C180 → octadecanoate-n-C180 + 1-Acyl-sn-glycero-3-phosphoethanolamine-n-C180 + H in the periplasm. Phospholipase A2 phosphatidylethanolamine n C180  periplasm, encoded by pldA.
- 1-Acyl-sn-glycero-3-phosphoethanolamine-n-C180 + H2O → sn-Glycero-3-phosphoethanolamine + H + octadecanoate-n-C180 in the periplasm. Lysophospholipase L1 2 acylglycerophosphoethanolamine n C180  periplasm, encoded by tesA.
- H2O + phosphatidylethanolamine-dioctadec-11-enoyl-n-C181 → octadecenoate-n-C181 + H + 1-Acyl-sn-glycero-3-phosphoethanolamine-n-C181 in the periplasm. Phospholipase A2 phosphatidylethanolamine n C181  periplasm, encoded by pldA.
- H2O + 1-Acyl-sn-glycero-3-phosphoethanolamine-n-C181 → sn-Glycero-3-phosphoethanolamine + H + octadecenoate-n-C181 in the periplasm. Lysophospholipase L1 2 acylglycerophosphoethanolamine n C181  periplasm, encoded by tesA.
- 3 Nicotinamide-adenine-dinucleotide--reduced + Sulfite + 5 H → 3 H2O + Hydrogen-sulfide + 3 Nicotinamide-adenine-dinucleotide in the cytoplasm. Sulfite reductase, encoded by asrA and asrB and asrC.